dTDP-N-acetylthomosamine biosynthesis in an organism or community that the file does not name
Subsystem of akk_GCF_018847155.1 (Zhangjyfree/fast-mic-manuscript), a genome-scale metabolic model of an organism or community that the file does not name. It holds 4 reactions and 4 genes.

- Glucose-1-phosphate + TTP ⇌ PPi + dTDPglucose in the cytosol. dTTP:alpha-D-glucose-1-phosphate thymidylyltransferase (EC 2.7.7.24), encoded by NZ_CP072024_1_275.
- dTDPglucose → H2O + dTDP-4-oxo-6-deoxy-D-glucose in the cytosol. dTDPglucose 4,6-hydro-lyase (EC 4.2.1.46), encoded by NZ_CP072024_1_276.
- 2-Oxoglutarate + dTDP-4-amino-4,6-dideoxy-D-galactose ⇌ L-Glutamate + dTDP-4-oxo-6-deoxy-D-glucose in the cytosol. dTDP-4-amino-4,6-dideoxy-D-galactose:2-oxoglutarate aminotransferase (EC 2.6.1.59), no gene assigned.
- Acetyl-CoA + dTDP-4-amino-4,6-dideoxy-D-galactose → H+ + CoA + dTDP-4-acetamido-4,6-dideoxy-D-galactose in the cytosol. dTDP-4-amino-4,6-dideoxy-D-glucose acetyltransferase (EC 4.6.1.12), encoded by NZ_CP072024_1_1687 or NZ_CP072024_1_465.

Genes: NZ_CP072024_1_275, NZ_CP072024_1_276, NZ_CP072024_1_1687, NZ_CP072024_1_465